Path2Models BMID000000141734: Biosynthesis of unsaturated fatty acids
Organism: Odoribacter splanchnicus (strain ATCC 29572 / DSM 20712 / JCM 15291 / NCTC 10825 / 1651/6)
5 reactions and 7 genes.
The model assigns no subsystems; reactions are grouped by the KEGG pathway of their KEGG reaction, so a group may be only a fragment of its pathway. Arrows are two-way because the pipeline did not curate directions.

- H(+) + NADH(2-) + (2E)-Octadecenoyl-[acp] <=> Octadecanoyl-[acyl-carrier protein] + NAD(+) in the intracellular. R07765 (EC 1.3.1.93), encoded by Odosp_0765 or Odosp_1742. KEGG R07765.
- CO(2) + 3-Oxostearoyl-[acp] + holo-[acyl-carrier protein] <=> carboxyacetyl-[acyl-carrier protein] + palmitoyl-[acyl-carrier protein] in the intracellular. R07762 (EC 2.3.1.179, 2.3.1.199, 2.3.1.41), encoded by Odosp_2974. KEGG R07762.
- H(+) + 3-Oxostearoyl-[acp] + NADPH <=> 3-Hydroxyoctadecanoyl-[acp] + NADP(+) in the intracellular. R07763 (EC 1.1.1.100), encoded by Odosp_0672. KEGG R07763.
- H(+) + 3-oxooctadecanoyl-CoA(4-) + NADPH <=> 3-hydroxyoctadecanoyl-CoA(4-) + NADP(+) in the intracellular. R07759 (EC 1.1.1.-, 1.1.1.211, 1.1.1.330), encoded by Odosp_0672. KEGG R07759.
- H2O + palmitoyl-CoA <=> H(+) + palmitate + CoA in the intracellular. Palmitoyl-CoA hydrolase (EC 3.1.2.2, 3.1.2.22), encoded by Odosp_0991 or Odosp_1309 or Odosp_2911. KEGG R01274.

Genes: Odosp_0765, Odosp_1742, Odosp_2974, Odosp_0672, Odosp_0991, Odosp_1309, Odosp_2911